Threonine and Lysine Metabolism in Desulfovibrio cf magneticus IFRC170
Subsystem of EMBL GEMs Desulfovibrio cf magneticus IFRC170, a genome-scale metabolic model of Desulfovibrio cf magneticus IFRC170. It holds 10 reactions and 11 genes.
The model file names no subsystems; reactions are grouped by the subsystem or pathway that their identifiers have in BiGG, VMH, KEGG or MetaCyc, so a group may be only a fragment of its pathway.

reaction | equation | compartment | EC | gene rule | PMID
ASPK: Aspartate kinase | L-Aspartate + ATP <=> 4-Phospho-L-aspartate + ADP | cytosol | 2.7.2.4 | WP_024826917.1 | -
ASAD: Aspartate-semialdehyde dehydrogenase | L-Aspartate 4-semialdehyde + NADP+ + Phosphate <=> 4-Phospho-L-aspartate + H+ + NADPH | cytosol | 1.2.1.11 | WP_024825888.1 | -
DAPE: Diaminopimelate epimerase | LL-2,6-Diaminoheptanedioate <=> Meso-2,6-Diaminoheptanedioate | cytosol | 5.1.1.7 | WP_024823790.1 | -
DAPDC: Diaminopimelate decarboxylase | Meso-2,6-Diaminoheptanedioate + H+ => CO2 + L-Lysine | cytosol | 4.1.1.20 | WP_024826700.1 or WP_024826707.1 | -
HSDy: Homoserine dehydrogenase (NADPH) | L-Homoserine + NADP+ <=> L-Aspartate 4-semialdehyde + H+ + NADPH | cytosol | 1.1.1.3 | WP_024825956.1 | -
DHDPS: Dihydrodipicolinate synthase | L-Aspartate 4-semialdehyde + Pyruvate => 2,3-Dihydrodipicolinate + H+ + 2 H2O | cytosol | - | WP_024826338.1 | -
DHDPRy: Dihydrodipicolinate reductase (NADPH) | 2,3-Dihydrodipicolinate + H+ + NADPH => NADP+ + 2,3,4,5-Tetrahydrodipicolinate | cytosol | 1.3.1.26 | WP_024826430.1 | -
HSK: Homoserine kinase | ATP + L-Homoserine => ADP + H+ + O-Phospho-L-homoserine | cytosol | 2.7.1.39 | - | -
THRS: Threonine synthase | H2O + O-Phospho-L-homoserine => Phosphate + L-Threonine | cytosol | 4.2.3.1 | WP_024826329.1 | -
SDPTA: Succinyldiaminopimelate transaminase | 2-Oxoglutarate + N-Succinyl-LL-2,6-diaminoheptanedioate <=> L-Glutamate + N-Succinyl-2-L-amino-6-oxoheptanedioate | cytosol | 2.6.1.17 | WP_024826586.1 or WP_081755646.1 | -

Genes: WP_024825888.1, WP_024826917.1, WP_024826700.1, WP_024826707.1, WP_024823790.1, WP_024826430.1, WP_024826338.1, WP_024825956.1, WP_024826586.1, WP_081755646.1, WP_024826329.1